Lactobacillus kisonensis F0435 (Tjmoutinho/Lactobacillus): Lysine biosynthesis
Organism: Lentilactobacillus kisonensis F0435
7 reactions and 4 genes.
The model file names no subsystems; reactions are grouped by the subsystem or pathway that their identifiers have in BiGG, VMH, KEGG or MetaCyc, so a group may be only a fragment of its pathway.

1. N6-Acetyl-LL-2,6-diaminoheptanedioate amidohydrolase, EC 3.5.1.47
   H2O + N-acetyl-LL-2,6-diaminopimelate ⇌ Acetate + LL-2,6-Diaminopimelate  (cytosol)
   Genes: 797516_._3_._peg_._2768

2. LL-2,6-Diaminoheptanedioate 2-epimerase, EC 5.1.1.7
   LL-2,6-Diaminopimelate ⇌ meso-2,6-Diaminopimelate  (cytosol)
   Genes: 797516_._3_._peg_._2774

3. meso-2,6-diaminoheptanedioate carboxy-lyase (L-lysine-forming), EC 4.1.1.20
   H+ + meso-2,6-Diaminopimelate ⇌ CO2 + L-Lysine  (cytosol)
   Genes: 797516_._3_._peg_._2770

4. UDP-N-acetylmuramoyl-L-alanyl-D-glutamate:(L)-meso-2,6-diaminoheptanedioate gamma-ligase (ADP-forming), EC 6.3.2.13
   ATP + meso-2,6-Diaminopimelate + UDP-N-acetylmuramoyl-L-alanyl-D-glutamate → ADP + Phosphate + H+ + UDP-N-acetylmuramoyl-L-alanyl-D-gamma-glutamyl-meso-2-6-diaminopimelate  (cytosol)

5. UDP-N-acetylmuramoyl-L-alanyl-D-glutamyl-meso-2,6-diaminoheptanedioate:D-alanyl-D-alanine ligase(ADP-forming), EC 6.3.2.10, 6.3.2.15
   ATP + Ala-Ala + UDP-N-acetylmuramoyl-L-alanyl-D-gamma-glutamyl-meso-2-6-diaminopimelate → ADP + Phosphate + H+ + UDP-N-acetylmuramoyl-L-alanyl-D-glutamyl-6-carboxy-L-lysyl-D-alanyl- D-alanine  (cytosol)

6. rxn03012, EC 3.5.99.-
   L-2-Amino-6-oxopimelate → H2O + H+ + tetrahydrodipicolinate  (cytosol)

7. Acetyl-CoA:L-2,3,4,5-tetrahydrodipicolinate N2-acetyltransferase, EC 2.3.1.89
   H2O + Acetyl-CoA + tetrahydrodipicolinate ⇌ CoA + L-2-Acetamido-6-oxopimelate  (cytosol)
   Genes: 797516_._3_._peg_._2769